Nucleotide metabolism - Bacillus spizizenii T30
KEGG pathway bit01232
Organism: Bacillus spizizenii T30 (Prokaryotes > Bacteria > Bacilli > Bacillus)
Genes are placed on KEGG's reference pathway by orthology. The organism may not use every step.
Class: Pathway map

[Deoxyribonucleotide biosynthesis, ADP/GDP/CDP/UDP => dATP/dGTP/dCTP/dUTP (module M00053, complete in this genome)]
1) ADP => dADP. dADP + Thioredoxin disulfide + H2O <=> Thioredoxin + ADP (R02017, EC 1.17.4.1). Catalysed by ribonucleoside-diphosphate reductase alpha chain: BIS30_19570; ribonucleoside-diphosphate reductase beta chain: BIS30_19575.
2) dADP <=> dATP. ATP + dADP <=> ADP + dATP (R01137, EC 2.7.4.6). Catalysed by nucleoside-diphosphate kinase: BIS30_01015.
3) New starting compound: GDP => dGDP. dGDP + Thioredoxin disulfide + H2O <=> GDP + Thioredoxin (R02019, EC 1.17.4.1). Catalysed by ribonucleoside-diphosphate reductase alpha chain: BIS30_19570; ribonucleoside-diphosphate reductase beta chain: BIS30_19575.
4) dGDP <=> dGTP. ATP + dGDP <=> ADP + dGTP (R01857, EC 2.7.4.6). Catalysed by nucleoside-diphosphate kinase: BIS30_01015.
5) New starting compound: CDP => dCDP. dCDP + Thioredoxin disulfide + H2O <=> Thioredoxin + CDP (R02024, EC 1.17.4.1). Catalysed by ribonucleoside-diphosphate reductase alpha chain: BIS30_19570; ribonucleoside-diphosphate reductase beta chain: BIS30_19575.
6) dCDP <=> dCTP. ATP + dCDP <=> ADP + dCTP (R02326, EC 2.7.4.6). Catalysed by nucleoside-diphosphate kinase: BIS30_01015.
7) New starting compound: UDP <=> dUDP. dUDP + Thioredoxin disulfide + H2O <=> Thioredoxin + UDP (R02018, EC 1.17.4.1). Catalysed by ribonucleoside-diphosphate reductase alpha chain: BIS30_19570; ribonucleoside-diphosphate reductase beta chain: BIS30_19575.
8) dUDP <=> dUTP. ATP + dUDP <=> ADP + dUTP (R02331, EC 2.7.4.6). Catalysed by nucleoside-diphosphate kinase: BIS30_01015.

[Pyrimidine deoxyribonucleotide biosynthesis, UDP => dTTP (module M00938, complete in this genome)]
1) UDP <=> dUDP. Reaction R02018 (BIS30_19570, BIS30_19575), as in step 7 of module M00053.
2) dUDP <=> dUTP. Reaction R02331 (BIS30_01015), as in step 8 of module M00053.
3) dUTP => dUMP. dUTP + H2O <=> dUMP + Diphosphate (R02100, EC 3.6.1.23). Catalysed by dUTP diphosphatase: BIS30_19685.
4) dUMP => dTMP. dUMP + 5,10-Methylenetetrahydrofolate <=> Dihydrofolate + dTMP (R02101, EC 2.1.1.45). Catalysed by thymidylate synthase: BIS30_00540, BIS30_19695.
5) dTMP => dTDP. ATP + dTMP <=> ADP + dTDP (R02094, EC 2.7.4.9). Catalysed by dTMP kinase: BIS30_10550.
6) dTDP <=> dTTP. ATP + dTDP <=> ADP + dTTP (R02093, EC 2.7.4.6). Catalysed by nucleoside-diphosphate kinase: BIS30_01015.

[Pyrimidine ribonucleotide biosynthesis, UMP => UDP/UTP,CDP/CTP (module M00052, complete in this genome)]
1) UMP <=> UDP. ATP + UMP <=> ADP + UDP (R00158, EC 2.7.4.22). Catalysed by uridylate kinase: pyrH (BIS30_19115).
2) UDP <=> UTP. ATP + UDP <=> ADP + UTP (R00156, EC 2.7.4.6). Catalysed by nucleoside-diphosphate kinase: BIS30_01015.
3) UTP => CTP. ATP + UTP + Ammonia <=> ADP + Orthophosphate + CTP (R00571, EC 6.3.4.2). Catalysed by CTP synthase: BIS30_08300. Alternatively: ATP + UTP + L-Glutamine + H2O <=> ADP + Orthophosphate + CTP + L-Glutamate (R00573, EC 6.3.4.2). Catalysed by CTP synthase: BIS30_08300.
4) CTP <=> CDP. ATP + CDP <=> ADP + CTP (R00570, EC 2.7.4.6). Catalysed by nucleoside-diphosphate kinase: BIS30_01015.

[Adenine ribonucleotide degradation, AMP => Urate (module M00958, complete in this genome)]
1) AMP => IMP. Reaction R00181. No gene is listed for this step.
2) IMP => Inosine. IMP + H2O <=> Inosine + Orthophosphate (R01126, EC 3.1.3.5). Catalysed by 5'-nucleotidase: BIS30_05745; 2',3'-cyclic-nucleotide 2'-phosphodiesterase / 3'-nucleotidase / 5'-nucleotidase: cpdB (BIS30_14515).
3) From the substrate of step 1: AMP => Adenosine. AMP + H2O <=> Adenosine + Orthophosphate (R00183, EC 3.1.3.5). Catalysed by 5'-nucleotidase: BIS30_05745; 2',3'-cyclic-nucleotide 2'-phosphodiesterase / 3'-nucleotidase / 5'-nucleotidase: cpdB.
4) Adenosine => Inosine. Adenosine + H2O <=> Inosine + Ammonia (R01560, EC 3.5.4.4). Catalysed by purine-nucleoside/S-methyl-5'-thioadenosine phosphorylase / adenosine deaminase: BIS30_18525.
5) Inosine <=> Hypoxanthine. Inosine + Orthophosphate <=> Hypoxanthine + alpha-D-Ribose 1-phosphate (R01863, EC 2.4.2.1). Catalysed by purine-nucleoside phosphorylase: BIS30_01400; purine-nucleoside phosphorylase: BIS30_00345; purine-nucleoside/S-methyl-5'-thioadenosine phosphorylase / adenosine deaminase: BIS30_18525.
6) Hypoxanthine => Xanthine. Hypoxanthine + NAD+ + H2O <=> Xanthine + NADH + H+ (R01768, EC 1.17.1.4). Catalysed by xanthine dehydrogenase molybdenum-binding subunit: BIS30_05810; xanthine dehydrogenase FAD-binding subunit: BIS30_05815; xanthine dehydrogenase iron-sulfur-binding subunit: BIS30_05805.
7) Xanthine => Urate. Xanthine + NAD+ + H2O <=> Urate + NADH + H+ (R02103, EC 1.17.1.4). Catalysed by xanthine dehydrogenase molybdenum-binding subunit: BIS30_05810; xanthine dehydrogenase FAD-binding subunit: BIS30_05815; xanthine dehydrogenase iron-sulfur-binding subunit: BIS30_05805.

[Adenine ribonucleotide biosynthesis, IMP => ADP,ATP (module M00049, complete in this genome)]
1) IMP => N6-(1,2-Dicarboxyethyl)-AMP. GTP + IMP + L-Aspartate <=> GDP + Orthophosphate + N6-(1,2-Dicarboxyethyl)-AMP (R01135, EC 6.3.4.4). Catalysed by adenylosuccinate synthase: BIS30_10075.
2) N6-(1,2-Dicarboxyethyl)-AMP => AMP. N6-(1,2-Dicarboxyethyl)-AMP <=> Fumarate + AMP (R01083, EC 4.3.2.2). Catalysed by adenylosuccinate lyase: BIS30_13825.
3) AMP <=> ADP. ATP + AMP <=> 2 ADP (R00127, EC 2.7.4.3). Catalysed by adenylate kinase: BIS30_11135.
4) ADP <=> ATP. ATP + NDP <=> ADP + Nucleoside triphosphate (R00331, EC 2.7.4.6). Catalysed by nucleoside-diphosphate kinase: BIS30_01015.

[Guanine ribonucleotide degradation, GMP => Urate (module M00959, complete in this genome)]
1) GMP => Guanosine. GMP + H2O <=> Guanosine + Orthophosphate (R01227, EC 3.1.3.5). Catalysed by 5'-nucleotidase: BIS30_05745; 2',3'-cyclic-nucleotide 2'-phosphodiesterase / 3'-nucleotidase / 5'-nucleotidase: cpdB.
2) Guanosine <=> Guanine. Guanosine + Orthophosphate <=> Guanine + alpha-D-Ribose 1-phosphate (R02147, EC 2.4.2.1). Catalysed by purine-nucleoside phosphorylase: BIS30_01400; purine-nucleoside phosphorylase: BIS30_00345; purine-nucleoside/S-methyl-5'-thioadenosine phosphorylase / adenosine deaminase: BIS30_18525.
3) Guanine => Xanthine. Guanine + H2O <=> Xanthine + Ammonia (R01676, EC 3.5.4.3). Catalysed by guanine deaminase: BIS30_17365.
4) Xanthine => Urate. Reaction R02103 (BIS30_05810, BIS30_05815, BIS30_05805), as in step 7 of module M00958.

[Guanine ribonucleotide biosynthesis, IMP => GDP,GTP (module M00050, partly present)]
1) IMP => Xanthosine 5'-phosphate. IMP + NAD+ + H2O <=> Xanthosine 5'-phosphate + NADH + H+ (R01130, EC 1.1.1.205). Catalysed by IMP dehydrogenase: BIS30_10425.
2) Xanthosine 5'-phosphate => GMP. Reaction R01230 or R01231. No gene is listed for this step.
3) GMP <=> GDP. ATP + GMP <=> ADP + GDP (R00332, EC 2.7.4.8). Catalysed by guanylate kinase: BIS30_18685.
4) GDP <=> GTP. ATP + GDP <=> ADP + GTP (R00330, EC 2.7.4.6). Catalysed by nucleoside-diphosphate kinase: BIS30_01015.

[Further reactions]
  Adenine <=> AMP. AMP + Diphosphate <=> Adenine + 5-Phospho-alpha-D-ribose 1-diphosphate (R00190, EC 2.4.2.7). Catalysed by adenine phosphoribosyltransferase: BIS30_03200.
  Adenine => Hypoxanthine. Adenine + H2O <=> Hypoxanthine + Ammonia (R01244, EC 3.5.4.2). Catalysed by adenine deaminase: BIS30_13890, BIS30_18070.
  Hypoxanthine => IMP. IMP + Diphosphate <=> Hypoxanthine + 5-Phospho-alpha-D-ribose 1-diphosphate (R01132, EC 2.4.2.8). Catalysed by hypoxanthine phosphoribosyltransferase: BIS30_10765.
  GMP => IMP. IMP + Ammonia + NADP+ <=> GMP + NADPH + H+ (R01134, EC 1.7.1.7). Catalysed by GMP reductase: BIS30_05595.
  Deoxyguanosine => dGMP. ATP + Deoxyguanosine <=> ADP + dGMP (R01967, EC 2.7.1.113). Catalysed by deoxyguanosine kinase: BIS30_10460.
  dGMP => Deoxyguanosine. dGMP + H2O <=> Deoxyguanosine + Orthophosphate (R01968, EC 3.1.3.5). Catalysed by 5'-nucleotidase: BIS30_05745; 2',3'-cyclic-nucleotide 2'-phosphodiesterase / 3'-nucleotidase / 5'-nucleotidase: cpdB.
  Deoxyguanosine <=> Guanine. Deoxyguanosine + Orthophosphate <=> Guanine + 2-Deoxy-D-ribose 1-phosphate (R01969, EC 2.4.2.1). Catalysed by purine-nucleoside phosphorylase: BIS30_01400; purine-nucleoside phosphorylase: BIS30_00345.
  Guanine => GMP. GMP + Diphosphate <=> Guanine + 5-Phospho-alpha-D-ribose 1-diphosphate (R01229, EC 2.4.2.22, 2.4.2.8). Catalysed by hypoxanthine phosphoribosyltransferase: BIS30_10765; xanthine phosphoribosyltransferase: BIS30_00675.
  dGMP <=> dGDP. ATP + dGMP <=> ADP + dGDP (R02090, EC 2.7.4.8). Catalysed by guanylate kinase: BIS30_18685.
  Uracil => UMP. UMP + Diphosphate <=> Uracil + 5-Phospho-alpha-D-ribose 1-diphosphate (R00966, EC 2.4.2.9). Catalysed by uracil phosphoribosyltransferase: upp (BIS30_08165); pyrimidine operon attenuation protein / uracil phosphoribosyltransferase: BIS30_18575.
  UMP => Uridine. UMP + H2O <=> Uridine + Orthophosphate (R00963, EC 3.1.3.5). Catalysed by 5'-nucleotidase: BIS30_05745; 2',3'-cyclic-nucleotide 2'-phosphodiesterase / 3'-nucleotidase / 5'-nucleotidase: cpdB.
  Uridine => UMP. ATP + Uridine <=> ADP + UMP (R00964, EC 2.7.1.48). Catalysed by uridine kinase: BIS30_03050.
  Uridine => UMP. GTP + Uridine <=> GDP + UMP (R00968, EC 2.7.1.48). Catalysed by uridine kinase: BIS30_03050.
  Uridine <=> Uracil. Uridine + Orthophosphate <=> Uracil + alpha-D-Ribose 1-phosphate (R01876, EC 2.4.2.2). Catalysed by pyrimidine-nucleoside phosphorylase: deoA (BIS30_09575).
  CMP => Cytidine. CMP + H2O <=> Cytidine + Orthophosphate (R00511, EC 3.1.3.5). Catalysed by 5'-nucleotidase: BIS30_05745; 2',3'-cyclic-nucleotide 2'-phosphodiesterase / 3'-nucleotidase / 5'-nucleotidase: cpdB.
  Cytidine => CMP. ATP + Cytidine <=> ADP + CMP (R00513, EC 2.7.1.48). Catalysed by uridine kinase: BIS30_03050.
  CMP <=> CDP. ATP + CMP <=> ADP + CDP (R00512, EC 2.7.4.25). Catalysed by CMP/dCMP kinase: BIS30_01105.
  Cytidine => CMP. GTP + Cytidine <=> GDP + CMP (R00517, EC 2.7.1.48). Catalysed by uridine kinase: BIS30_03050.
  Cytidine => Uridine. Cytidine + H2O <=> Uridine + Ammonia (R01878, EC 3.5.4.5). Catalysed by cytidine deaminase: BIS30_02385.
  Cytidine <=> Cytosine. Cytidine + Orthophosphate <=> Cytosine + alpha-D-Ribose 1-phosphate (R02296, EC 2.4.2.2). Catalysed by pyrimidine-nucleoside phosphorylase: deoA.
  dCMP => dUMP. dCMP + H2O <=> dUMP + Ammonia (R01663, EC 3.5.4.12). Catalysed by dCMP deaminase: BIS30_02535.
  dUMP => dUDP. ATP + dUMP <=> ADP + dUDP (R02098, EC 2.7.4.9). Catalysed by dTMP kinase: BIS30_10550.
  dUMP => Deoxyuridine. dUMP + H2O <=> Deoxyuridine + Orthophosphate (R02102, EC 3.1.3.5). Catalysed by 5'-nucleotidase: BIS30_05745; 2',3'-cyclic-nucleotide 2'-phosphodiesterase / 3'-nucleotidase / 5'-nucleotidase: cpdB.
  Deoxyuridine => dUMP. ATP + Deoxyuridine <=> ADP + dUMP (R02099, EC 2.7.1.21). Catalysed by thymidine kinase: BIS30_08250.
  dCMP => Deoxycytidine. dCMP + H2O <=> Deoxycytidine + Orthophosphate (R01664, EC 3.1.3.5). Catalysed by 5'-nucleotidase: BIS30_05745; 2',3'-cyclic-nucleotide 2'-phosphodiesterase / 3'-nucleotidase / 5'-nucleotidase: cpdB.
  Deoxycytidine => dCMP. ATP + Deoxycytidine <=> ADP + dCMP (R01666, EC 2.7.1.74). Catalysed by deoxyadenosine/deoxycytidine kinase: BIS30_10455.
  dCMP <=> dCDP. ATP + dCMP <=> ADP + dCDP (R01665, EC 2.7.4.25). Catalysed by CMP/dCMP kinase: BIS30_01105.
  Deoxycytidine => Deoxyuridine. Deoxycytidine + H2O <=> Deoxyuridine + Ammonia (R02485, EC 3.5.4.5). Catalysed by cytidine deaminase: BIS30_02385.
  dTMP => Thymidine. dTMP + H2O <=> Thymidine + Orthophosphate (R01569, EC 3.1.3.5). Catalysed by 5'-nucleotidase: BIS30_05745; 2',3'-cyclic-nucleotide 2'-phosphodiesterase / 3'-nucleotidase / 5'-nucleotidase: cpdB.
  Thymidine => dTMP. ATP + Thymidine <=> ADP + dTMP (R01567, EC 2.7.1.21). Catalysed by thymidine kinase: BIS30_08250.
  Thymidine <=> Thymine. Thymidine + Orthophosphate <=> Thymine + 2-Deoxy-D-ribose 1-phosphate (R01570, EC 2.4.2.2). Catalysed by pyrimidine-nucleoside phosphorylase: deoA.
  dTTP => dTMP. dTTP + H2O <=> dTMP + Diphosphate (R11323, EC 3.6.1.-). Catalysed by nucleoside triphosphate pyrophosphatase: BIS30_03425.
  Adenosine <=> Adenine. Adenosine + Orthophosphate <=> Adenine + alpha-D-Ribose 1-phosphate (R01561, EC 2.4.2.1). Catalysed by purine-nucleoside phosphorylase: BIS30_01400; purine-nucleoside phosphorylase: BIS30_00345; purine-nucleoside/S-methyl-5'-thioadenosine phosphorylase / adenosine deaminase: BIS30_18525.
  Xanthine => Xanthosine 5'-phosphate. Xanthosine 5'-phosphate + Diphosphate <=> Xanthine + 5-Phospho-alpha-D-ribose 1-diphosphate (R02142, EC 2.4.2.22, 2.4.2.8). Catalysed by hypoxanthine phosphoribosyltransferase: BIS30_10765; xanthine phosphoribosyltransferase: BIS30_00675.
  Xanthosine 5'-phosphate => Xanthosine. Xanthosine 5'-phosphate + H2O <=> Xanthosine + Orthophosphate (R02719, EC 3.1.3.5). Catalysed by 5'-nucleotidase: BIS30_05745; 2',3'-cyclic-nucleotide 2'-phosphodiesterase / 3'-nucleotidase / 5'-nucleotidase: cpdB.
  Xanthosine <=> Xanthine. Xanthosine + Orthophosphate <=> Xanthine + alpha-D-Ribose 1-phosphate (R02297, EC 2.4.2.1). Catalysed by purine-nucleoside phosphorylase: BIS30_01400; purine-nucleoside phosphorylase: BIS30_00345.
  UTP => UMP. UTP + H2O <=> UMP + Diphosphate (R00662, EC 3.6.1.-). Catalysed by nucleoside triphosphate pyrophosphatase: BIS30_03425.
  CTP => CMP. CTP + H2O <=> CMP + Diphosphate (R00515, EC 3.6.1.-). Catalysed by nucleoside triphosphate pyrophosphatase: BIS30_03425.
  XTP => Xanthosine 5'-phosphate. XTP + H2O <=> Xanthosine 5'-phosphate + Diphosphate (R02720, EC 3.6.1.66). Catalysed by XTP/dITP diphosphohydrolase: BIS30_03595.
  dIDP <=> dITP. ATP + dIDP <=> ADP + dITP (R03530, EC 2.7.4.6). Catalysed by nucleoside-diphosphate kinase: BIS30_01015.
  dITP => 2'-Deoxyinosine 5'-phosphate. dITP + H2O <=> 2'-Deoxyinosine 5'-phosphate + Diphosphate (R03531, EC 3.6.1.66). Catalysed by XTP/dITP diphosphohydrolase: BIS30_03595.
  2'-Deoxyinosine 5'-phosphate => Deoxyinosine. 2'-Deoxyinosine 5'-phosphate + H2O <=> Deoxyinosine + Orthophosphate (R12958, EC 3.1.3.5). Catalysed by 5'-nucleotidase: BIS30_05745; 2',3'-cyclic-nucleotide 2'-phosphodiesterase / 3'-nucleotidase / 5'-nucleotidase: cpdB.
  Deoxyinosine <=> Hypoxanthine. Deoxyinosine + Orthophosphate <=> Hypoxanthine + 2-Deoxy-D-ribose 1-phosphate (R02748, EC 2.4.2.1). Catalysed by purine-nucleoside phosphorylase: BIS30_01400; purine-nucleoside phosphorylase: BIS30_00345.
  IDP <=> ITP. ATP + IDP <=> ADP + ITP (R00722, EC 2.7.4.6). Catalysed by nucleoside-diphosphate kinase: BIS30_01015.
  dAMP <=> dADP. ATP + dAMP <=> ADP + dADP (R01547, EC 2.7.4.3). Catalysed by adenylate kinase: BIS30_11135.
  dAMP => Deoxyadenosine. dAMP + H2O <=> Deoxyadenosine + Orthophosphate (R02088, EC 3.1.3.5). Catalysed by 5'-nucleotidase: BIS30_05745; 2',3'-cyclic-nucleotide 2'-phosphodiesterase / 3'-nucleotidase / 5'-nucleotidase: cpdB.
  Deoxyadenosine => dAMP. ATP + Deoxyadenosine <=> ADP + dAMP (R02089, EC 2.7.1.76). Catalysed by deoxyadenosine/deoxycytidine kinase: BIS30_10455.
  Deoxyadenosine <=> Adenine. Deoxyadenosine + Orthophosphate <=> Adenine + 2-Deoxy-D-ribose 1-phosphate (R02557, EC 2.4.2.1). Catalysed by purine-nucleoside phosphorylase: BIS30_01400; purine-nucleoside phosphorylase: BIS30_00345.

[Modules complete in this genome]
  Adenine ribonucleotide biosynthesis, IMP => ADP,ATP (M00049)
  Pyrimidine ribonucleotide biosynthesis, UMP => UDP/UTP,CDP/CTP (M00052)
  Deoxyribonucleotide biosynthesis, ADP/GDP/CDP/UDP => dATP/dGTP/dCTP/dUTP (M00053)
  Pyrimidine deoxyribonucleotide biosynthesis, UDP => dTTP (M00938)
  Guanine ribonucleotide degradation, GMP => Urate (M00959)
  Adenine ribonucleotide degradation, AMP => Urate (M00958)
